Path2Models BMID000000140391: beta-Alanine metabolism
Organism: Hippea maritima (strain ATCC 700847 / DSM 10411 / MH2)
3 reactions and 5 genes.
The model assigns no subsystems; reactions are grouped by the KEGG pathway of their KEGG reaction, so a group may be only a fragment of its pathway. Arrows are two-way because the pipeline did not curate directions.

reaction | equation | compartment | EC | gene rule | PMID
MNXR4895_i: S-adenosylmethioninamine:spermidine 3-aminopropyltransferase | H(+) + 5'-S-methyl-5'-thioadenosine + spermine(4+) ⇌ spermidine(3+) + S-adenosylmethioninaminium | intracellular | 2.5.1.16, 2.5.1.22 | Hipma_1529 | -
MNXR4088_i: (R)-Pantoate:beta-alanine ligase (AMP-forming) | H(+) + diphosphate(3-) + AMP + (R)-pantothenate ⇌ beta-alanine zwitterion + ATP + (R)-pantoate | intracellular | 6.3.2.1 | Hipma_1073 or MetaCyc_GHVE_1109_MONOMER | -
MNXR855_i: L-aspartate 1-carboxy-lyase (beta-alanine-forming) | H(+) + L-aspartate(1-) ⇌ CO(2) + beta-alanine zwitterion | intracellular | 4.1.1.11, 4.1.1.15 | Hipma_1072 or MetaCyc_GHVE_1108_MONOMER | -